Y5 (cnapy-org/metabolic-pathway-maps): Reactions with no subsystem (part 1 of 5)
Organism: an organism or community that the file does not name
1335 reactions.

reaction | equation | compartment | EC | gene rule | PMID
r_0701: leucyl-tRNA synthetase | ATP + L-leucine + tRNA(Leu), cytoplasmic → AMP + diphosphate + Leu-tRNA(Leu) | cytoplasm | - | - | -
r_1603: 4-amino-5-hydroxymethyl-2-methylpyrimidine synthetase | 5'-phosphoribosyl-5-aminoimidazole + 2 H+ → 4-amino-5-hydroxymethyl-2-methylpyrimidine + glycolaldehyde + phosphate | cytoplasm | - | - | -
r_0561: hydroxymethylpyrimidine kinase (ATP) | 4-amino-5-hydroxymethyl-2-methylpyrimidine + ATP → 4-amino-2-methyl-5-phosphomethylpyrimidine + ADP + H+ | cytoplasm | - | - | -
r_0903: phosphomethylpyrimidine kinase | 4-amino-2-methyl-5-phosphomethylpyrimidine + ATP → 4-amino-2-methyl-5-diphosphomethylpyrimidine + ADP | cytoplasm | - | - | -
r_1036: thiamine-phosphate diphosphorylase | 4-amino-2-methyl-5-diphosphomethylpyrimidine + 4-methyl-5-(2-phosphonooxyethyl)thiazole + H+ → diphosphate + TMP | cytoplasm | - | - | -
r_2064: thiamin phosphatase | H2O + TMP → phosphate + thiamine(1+) | cytoplasm | - | - | -
r_1034: thiamine diphosphokinase | ATP + thiamine(1+) → AMP + H+ + TDP | cytoplasm | - | - | -
r_1035: thiamine-diphosphate kinase | ATP + TDP → ADP + TTP | cytoplasm | - | - | -
r_1670: biomass pseudoreaction [iMM904c] | 1.13 (1->3)-beta-D-glucan + 5.3e-05 1-phosphatidyl-1D-myo-inositol + 1e-06 3',5'-cyclic AMP + 0.046 AMP + 59.3 ATP + 1e-06 chitin + 0.0447 CMP + 1e-06 CoA + 0.0036 dAMP + 0.0024 dCMP + 0.0024 dGMP + 0.0036 dTMP + 0.0007 ergosterol + 1e-06 FAD + 1e-06 ferroheme b + 1e-06 glutathione + 0.519 glycogen + 0.046 GMP + 59.3 H2O + 0.459 L-alanine + 0.161 L-arginine + 0.102 L-asparagine + 0.298 L-aspartate + 0.0066 L-cysteine + 0.302 L-glutamate + 0.105 L-glutamine + 0.29 L-glycine + 0.0663 L-histidine + 0.193 L-isoleucine + 0.296 L-leucine + 0.286 L-lysine + 0.0507 L-methionine + 0.134 L-phenylalanine + 0.165 L-proline + 0.185 L-serine + 0.191 L-threonine + 0.0284 L-tryptophan + 0.102 L-tyrosine + 0.265 L-valine + 0.808 mannan + 1e-06 NAD + 6e-06 phosphatidate + 1.7e-05 phosphatidyl-L-serine + 6e-05 phosphatidylcholine + 4.5e-05 phosphatidylethanolamine + 0.00099 riboflavin + 0.02 sulphate + 1e-06 THF + 0.0234 trehalose + 6.6e-05 triglyceride + 1e-06 TTP + 1e-06 ubiquinone-6 + 0.0599 UMP + 0.0015 zymosterol → 59.3 ADP + biomass + 58.7 H+ + 59.3 phosphate | cytoplasm | - | - | - Closed in the default model.
r_0980: ribonucleotide reductase | TDP + TRX1 → dTDP + H2O + YLR043C disulphide | cytoplasm | - | - | -
r_0794: nucleoside diphosphatase | dTDP + H2O ⇌ dTMP + H+ + phosphate | cytoplasm | - | - | - Closed in the default model.
r_0363: dTMP kinase | ATP + dTMP → ADP + dTDP | cytoplasm | - | - | -
r_0799: nucleoside diphosphate kinase | ATP + dTDP → ADP + dTTP | cytoplasm | - | - | -
r_0808: nucleoside triphosphatase | dTTP + H2O ⇌ dTDP + H+ + phosphate | cytoplasm | - | - | - Closed in the default model.
r_1617: 5'-nucleotidase (dTMP) | dTMP + H2O → phosphate + thymidine | cytoplasm | - | - | -
r_1044: thymidine phosphorylase | phosphate + thymidine ⇌ 2-deoxy-D-ribofuranose 1-phosphate + thymine | cytoplasm | - | - | -
r_0946: purine-nucleoside phosphorylase (deoxyadenosine) | 2'-deoxyadenosine + phosphate ⇌ 2-deoxy-D-ribofuranose 1-phosphate + adenine | cytoplasm | - | - | -
r_0947: purine-nucleoside phosphorylase (deoxyguanosine) | 2'-deoxyguanosine + phosphate ⇌ 2-deoxy-D-ribofuranose 1-phosphate + guanine | cytoplasm | - | - | -
r_0948: purine-nucleoside phosphorylase (deoxyinosine) | 2'-deoxyinosine + phosphate ⇌ 2-deoxy-D-ribofuranose 1-phosphate + hypoxanthine | cytoplasm | - | - | -
r_0333: deoxyuridine phosphorylase | 2'-deoxyuridine + phosphate ⇌ 2-deoxy-D-ribofuranose 1-phosphate + uracil | cytoplasm | - | - | -
r_2031: pyrimidine-nucleoside phosphorylase (uracil) | phosphate + uridine ⇌ alpha-D-ribose 1-phosphate + uracil | cytoplasm | - | - | -
r_0944: purine-nucleoside phosphorylase (adenosine) | adenosine + phosphate ⇌ adenine + alpha-D-ribose 1-phosphate | cytoplasm | - | - | -
r_0138: adenine deaminase | adenine + H+ + H2O → ammonium + hypoxanthine | cytoplasm | - | - | -
r_0951: purine-nucleoside phosphorylase (inosine) | inosine + phosphate ⇌ alpha-D-ribose 1-phosphate + hypoxanthine | cytoplasm | - | - | -
r_0949: purine-nucleoside phosphorylase (Guanosine) | guanosine + phosphate ⇌ alpha-D-ribose 1-phosphate + guanine | cytoplasm | - | - | -
r_0952: purine-nucleoside phosphorylase (Xanthosine) | phosphate + xanthosine ⇌ 9H-xanthine + alpha-D-ribose 1-phosphate | cytoplasm | - | - | -
r_1091: xanthine phosphoribosyltransferase | 9H-xanthine + PRPP → diphosphate + xanthosine-5-phosphate | cytoplasm | - | - | -
r_1620: 5'-nucleotidase (XMP) | H2O + xanthosine-5-phosphate → phosphate + xanthosine | cytoplasm | - | - | -
r_0907: phosphopentomutase | alpha-D-ribose 1-phosphate ⇌ ribose-5-phosphate | cytoplasm | - | - | -
r_1095: yUMP synthetase | ribose-5-phosphate + uracil ⇌ H2O + pseudouridine 5'-phosphate | cytoplasm | - | - | -
r_1049: transketolase 1 | D-xylulose 5-phosphate + ribose-5-phosphate ⇌ glyceraldehyde 3-phosphate + sedoheptulose 7-phosphate | cytoplasm | - | - | -
r_1048: transaldolase | glyceraldehyde 3-phosphate + sedoheptulose 7-phosphate ⇌ D-erythrose 4-phosphate(2-) + D-fructose 6-phosphate | cytoplasm | - | - | -
r_1050: transketolase 2 | D-erythrose 4-phosphate(2-) + D-xylulose 5-phosphate ⇌ D-fructose 6-phosphate + glyceraldehyde 3-phosphate | cytoplasm | - | - | -
r_0090: 6-phosphofructo-2-kinase | ATP + D-fructose 6-phosphate → ADP + beta-D-fructose 2,6-bisphosphate + H+ | cytoplasm | - | - | -
r_0448: fructose-2,6-bisphosphate 2-phosphatase | beta-D-fructose 2,6-bisphosphate + H2O → D-fructose 6-phosphate + phosphate | cytoplasm | - | - | -
r_0886: phosphofructokinase | ATP + D-fructose 6-phosphate → ADP + D-fructose 1,6-bisphosphate + H+ | cytoplasm | - | - | -
r_0449: fructose-bisphosphatase | D-fructose 1,6-bisphosphate + H2O → D-fructose 6-phosphate + phosphate | cytoplasm | - | - | -
r_0723: mannose-6-phosphate isomerase | D-mannose 6-phosphate ⇌ D-fructose 6-phosphate | cytoplasm | - | - | -
r_0477: glutamine-fructose-6-phosphate transaminase | D-fructose 6-phosphate + L-glutamine → alpha-D-glucosamine 6-phosphate + L-glutamate | cytoplasm | - | - | -
r_0890: phosphoglucosamine mutase | alpha-D-glucosamine 1-phosphate ⇌ alpha-D-glucosamine 6-phosphate | cytoplasm | - | - | -
r_0760: N-acetylglucosamine-6-phosphate synthase | acetyl-CoA + alpha-D-glucosamine 6-phosphate ⇌ CoA + H+ + N-acetyl-D-glucosamine 6-phosphate | cytoplasm | - | - | -
r_0882: phosphoacetylglucosamine mutase | N-acetyl-D-glucosamine 6-phosphate ⇌ N-acetyl-alpha-D-glucosamine 1-phosphate | cytoplasm | - | - | -
r_1069: UDP-N-acetylglucosamine diphosphorylase | H+ + N-acetyl-alpha-D-glucosamine 1-phosphate + UTP ⇌ diphosphate + UDP-N-acetyl-alpha-D-glucosamine | cytoplasm | - | - | -
r_0272: chitin synthase | UDP-N-acetyl-alpha-D-glucosamine → chitin + H+ + UDP | cytoplasm | - | - | -
r_0465: glucosamine-6-phosphate deaminase | alpha-D-glucosamine 6-phosphate + H2O → ammonium + D-fructose 6-phosphate | cytoplasm | - | - | -
r_0467: glucose-6-phosphate isomerase | D-glucose 6-phosphate ⇌ D-fructose 6-phosphate | cytoplasm | - | - | -
r_0018: 2-aminoadipate transaminase | 2-oxoadipic acid + L-glutamate ⇌ 2-oxoglutarate + L-2-aminoadipate(2-) | cytoplasm | - | - | -
r_0216: aspartate transaminase | 2-oxoglutarate + L-aspartate → L-glutamate + oxaloacetate(2-) | cytoplasm | - | - | -
r_1056: tryptophan transaminase | 2-oxoglutarate + L-tryptophan ⇌ indole-3-pyruvate + L-glutamate | cytoplasm | - | - | -
r_0567: indole-3-pyruvate decarboxylase | H+ + indole-3-pyruvate → CO2 + indol-3-ylacetaldehyde | cytoplasm | - | - | -
r_0177: aldehyde dehydrogenase (indole-3-acetaldehyde, NADP) | H2O + indol-3-ylacetaldehyde + NADP(+) → 2 H+ + indole-3-acetate + NADPH | cytoplasm | - | - | -
r_0186: aldehyde dehydrogenase (tryptophol, NAD) | H+ + indol-3-ylacetaldehyde + NADH → NAD + tryptophol | cytoplasm | - | - | -
r_0538: histidinol-phosphate transaminase | 3-(imidazol-4-yl)-2-oxopropyl dihydrogen phosphate + L-glutamate → 2-oxoglutarate + L-histidinol phosphate | cytoplasm | - | - | -
r_0819: ornithine transaminase | 2-oxoglutarate + ornithine → L-glutamate + L-glutamic 5-semialdehyde | cytoplasm | - | - | -
r_0663: isoleucine transaminase | 2-oxoglutarate + L-isoleucine ⇌ (S)-3-methyl-2-oxopentanoate + L-glutamate | cytoplasm | - | - | -
r_0064: 3-methyl-2-oxopentanoate decarboxylase | (S)-3-methyl-2-oxopentanoate + H+ → 2-methylbutanal + CO2 | cytoplasm | - | - | -
r_0166: aldehyde dehydrogenase (2-methylbutanol, NAD) | 2-methylbutanal + H+ + NADH → 2-methylbutanol + NAD | cytoplasm | - | - | -
r_0158: alcohol acetyltransferase (2-methylbutanol) | 2-methylbutanol + acetyl-CoA → 2-methylbutyl acetate + CoA | cytoplasm | - | - | -
r_0168: aldehyde dehydrogenase (2-methylbutanol, NADP) | 2-methylbutanal + H+ + NADPH → 2-methylbutanol + NADP(+) | cytoplasm | - | - | -
r_0234: C-3 sterol dehydrogenase | NADP(+) + zymosterol intermediate 1c → CO2 + H+ + NADPH + zymosterol intermediate 2 | cytoplasm | - | - | -
r_0237: C-3 sterol keto reductase (zymosterol) | H+ + NADPH + zymosterol intermediate 2 → NADP(+) + zymosterol | cytoplasm | - | - | -
r_0939: prephenate dehydrogenase (NADP) | NADP(+) + prephenate(2-) → 3-(4-hydroxyphenyl)pyruvate + CO2 + NADPH | cytoplasm | - | - | -
r_1063: tyrosine transaminase | 3-(4-hydroxyphenyl)pyruvate + L-glutamate → 2-oxoglutarate + L-tyrosine | cytoplasm | - | - | -
r_0068: 4-aminobutyrate transaminase | 2-oxoglutarate + gamma-aminobutyrate → L-glutamate + succinic semialdehyde | cytoplasm | - | - | -
r_0989: saccharopine dehydrogenase (NADP, L-glutamate forming) | H+ + L-allysine + L-glutamate + NADPH ⇌ H2O + L-saccharopine + NADP(+) | cytoplasm | - | - | -
r_0988: saccharopine dehydrogenase (NAD, L-lysine forming) | H2O + L-saccharopine + NAD → 2-oxoglutarate + H+ + L-lysine + NADH | cytoplasm | - | - | -
r_1087: valine transaminase | 2-oxoglutarate + L-valine → 3-methyl-2-oxobutanoate + L-glutamate | cytoplasm | - | - | -
r_0062: 3-methyl-2-oxobutanoate decarboxylase | 3-methyl-2-oxobutanoate + H+ → CO2 + isobutyraldehyde | cytoplasm | - | - | -
r_0184: aldehyde dehydrogenase (isobutyl alcohol, NADP) | H+ + isobutyraldehyde + NADPH → isobutanol + NADP(+) | cytoplasm | - | - | -
r_0161: alcohol acetyltransferase (isobutyl alcohol) | acetyl-CoA + isobutanol → CoA + isobutyl acetate | cytoplasm | - | - | -
r_0657: isobutyl acetate-hydrolyzing esterase | H2O + isobutyl acetate → acetate + H+ + isobutanol | cytoplasm | - | - | -
r_0110: acetyl-CoA hydrolase | acetate + CoA + H+ → acetyl-CoA + H2O | cytoplasm | - | - | -
r_0559: hydroxymethylglutaryl CoA synthase | acetoacetyl-CoA + acetyl-CoA + H2O → 3-hydroxy-3-methylglutaryl-CoA + CoA + H+ | cytoplasm | - | - | -
r_0558: hydroxymethylglutaryl CoA reductase | 3-hydroxy-3-methylglutaryl-CoA + 2 H+ + 2 NADPH → (R)-mevalonate + CoA + 2 NADP(+) | cytoplasm | - | - | -
r_0735: mevalonate kinase (atp) | (R)-mevalonate + ATP → (R)-5-phosphomevalonic acid + ADP + H+ | cytoplasm | - | - | -
r_0904: phosphomevalonate kinase | (R)-5-phosphomevalonic acid + ATP → (R)-5-diphosphomevalonic acid + ADP | cytoplasm | - | - | -
r_0739: mevalonate pyrophoshate decarboxylase | (R)-5-diphosphomevalonic acid + ATP → ADP + CO2 + isopentenyl diphosphate + phosphate | cytoplasm | - | - | -
r_0373: farnesyltranstransferase | 2-trans,6-trans-farnesyl diphosphate + isopentenyl diphosphate → 2-trans,6-trans,10-trans-geranylgeranyl diphosphate + diphosphate | cytoplasm | - | - | -
r_0461: geranylgeranyltranstransferase | 2-trans,6-trans,10-trans-geranylgeranyl diphosphate + isopentenyl diphosphate → diphosphate + pentaprenyl diphosphate | cytoplasm | - | - | -
r_0667: isopentenyl-diphosphate D-isomerase | isopentenyl diphosphate ⇌ prenyl diphosphate | cytoplasm | - | - | -
r_0355: dimethylallyltranstransferase | isopentenyl diphosphate + prenyl diphosphate → diphosphate + geranyl diphosphate | cytoplasm | - | - | -
r_0462: geranyltranstransferase | geranyl diphosphate + isopentenyl diphosphate → 2-trans,6-trans-farnesyl diphosphate + diphosphate | cytoplasm | - | - | -
r_1012: squalene synthase | 2 2-trans,6-trans-farnesyl diphosphate + H+ + NADPH → 2 diphosphate + NADP(+) + squalene | cytoplasm | - | - | -
r_0889: phosphogluconate dehydrogenase | 6-phospho-D-gluconate + NADP(+) → CO2 + D-ribulose 5-phosphate + NADPH | cytoplasm | - | - | -
r_0984: ribulose 5-phosphate 3-epimerase | D-ribulose 5-phosphate ⇌ D-xylulose 5-phosphate | cytoplasm | - | - | -
r_2071: thiazole phosphate synthesis (xylulose 5-phosphate) | D-xylulose 5-phosphate + H+ + L-cysteine + L-glycine + O-acetyl-L-homoserine → 4-methyl-5-(2-phosphonooxyethyl)thiazole + acetate + ammonium + CO2 + gamma-aminobutyrate + 3 H2O + pyruvate | cytoplasm | - | - | -
r_0112: acetyl-CoA synthetase | acetate + ATP + CoA → acetyl-CoA + AMP + diphosphate | cytoplasm | - | - | -
r_0780: NatC acetylation | acetyl-CoA ⇌ CoA + acetylated protein with terminal(Met-Phe) | cytoplasm | - | - | -
r_0549: homoserine O-trans-acetylase | acetyl-CoA + L-homoserine → CoA + O-acetyl-L-homoserine | cytoplasm | - | - | -
r_0812: O-acetylhomoserine (thiol)-lyase | methanethiol + O-acetyl-L-homoserine → acetate + H+ + L-methionine | cytoplasm | - | - | -
r_0726: methionine adenosyltransferase | ATP + H2O + L-methionine → diphosphate + phosphate + S-adenosyl-L-methionine | cytoplasm | - | - | -
r_1682: cholestenol delta-isomerase, lumped reaction | oxygen + S-adenosyl-L-methionine + zymosterol → ergosta-5,7,22,24(28)-tetraen-3beta-ol + H+ + 2 H2O + S-adenosyl-L-homocysteine | cytoplasm | - | - | -
r_2108: lipid pseudoreaction | 0.00153 1-phosphatidyl-1D-myo-inositol + 5.6e-05 14-demethyllanosterol + 0.000417 complex sphingolipid + 9.6e-05 episterol + 0.000125 ergosta-5,7,22,24(28)-tetraen-3beta-ol + 0.0056 ergosterol + 0.000812 ergosterol ester + 0.000206 fatty acid + 0.000114 fecosterol + 3.2e-05 lanosterol + 0.000373 phosphatidyl-L-serine + 0.00288 phosphatidylcholine + 0.000697 phosphatidylethanolamine + 0.000781 triglyceride + 1.5e-05 zymosterol → lipid | cytoplasm | - | - | -
r_2110: biomass pseudoreaction | 1.14 (1->3)-beta-D-glucan + 0.051 AMP + 59.3 ATP + 0.05 CMP + 0.00359 dAMP + 0.00243 dCMP + 0.00243 dGMP + 0.00359 dTMP + 0.519 glycogen + 0.051 GMP + 59.3 H2O + 0.357 L-alanine + 0.136 L-arginine + 0.172 L-asparagine + 0.172 L-aspartate + 0.0429 L-cysteine + 0.268 L-glutamate + 0.268 L-glutamine + 0.325 L-glycine + 0.075 L-histidine + 0.172 L-isoleucine + 0.25 L-leucine + 0.239 L-lysine + 0.05 L-methionine + 0.114 L-phenylalanine + 0.129 L-proline + 0.254 L-serine + 0.197 L-threonine + 0.028 L-tryptophan + 0.0965 L-tyrosine + 0.257 L-valine + lipid + 0.821 mannan + 0.0009 riboflavin + 0.02 sulphate + 0.0234 trehalose + 0.067 UMP → 59.3 ADP + biomass + 58.7 H+ + 59.3 phosphate | cytoplasm | - | - | -
r_0144: adenosylhomocysteinase | H2O + S-adenosyl-L-homocysteine → adenosine + L-homocysteine | cytoplasm | - | - | -
r_0141: adenosine hydrolase | adenosine + H2O → adenine + D-ribose | cytoplasm | - | - | -
r_0139: adenine phosphoribosyltransferase | adenine + PRPP → AMP + diphosphate | cytoplasm | - | - | -
r_0969: ribokinase | ATP + D-ribose → ADP + H+ + ribose-5-phosphate | cytoplasm | - | - | -
r_0982: ribose-5-phosphate isomerase | D-ribulose 5-phosphate ⇌ ribose-5-phosphate | cytoplasm | - | - | -
r_2070: thiazole phosphate synthesis (ribose 5-phosphate) | H+ + L-cysteine + L-glycine + O-acetyl-L-homoserine + ribose-5-phosphate → 4-methyl-5-(2-phosphonooxyethyl)thiazole + acetate + ammonium + CO2 + gamma-aminobutyrate + 3 H2O + pyruvate | cytoplasm | - | - | -
r_0959: pyruvate decarboxylase | H+ + pyruvate → acetaldehyde + CO2 | cytoplasm | - | - | -
r_0095: acetaldehyde condensation | 2 acetaldehyde → (R)-acetoin | cytoplasm | - | - | -
r_0003: (R,R)-butanediol dehydrogenase | (R,R)-2,3-butanediol + NAD ⇌ (R)-acetoin + H+ + NADH | cytoplasm | - | - | -
r_0163: alcohol dehydrogenase (ethanol) | ethanol + NAD ⇌ acetaldehyde + H+ + NADH | cytoplasm | - | - | -
r_0173: aldehyde dehydrogenase (acetaldehyde, NADP) | acetaldehyde + H2O + NADP(+) → acetate + 2 H+ + NADPH | cytoplasm | - | - | -
r_0960: pyruvate decarboxylase (acetoin-forming) | acetaldehyde + H+ + pyruvate → (R)-acetoin + CO2 | cytoplasm | - | - | -
r_0958: pyruvate carboxylase | ATP + bicarbonate + pyruvate → ADP + H+ + oxaloacetate(2-) + phosphate | cytoplasm | - | - | -
r_0884: phosphoenolpyruvate carboxykinase | ATP + oxaloacetate(2-) → ADP + CO2 + phosphoenolpyruvate | cytoplasm | - | - | -
r_0366: enolase | 2-phospho-D-glyceric acid ⇌ H2O + phosphoenolpyruvate | cytoplasm | - | - | -
r_0962: pyruvate kinase | ADP + H+ + phosphoenolpyruvate → ATP + pyruvate | cytoplasm | - | - | -
r_0065: 3-phosphoshikimate 1-carboxyvinyltransferase | 3-phosphoshikimic acid + phosphoenolpyruvate → 5-O-(1-carboxyvinyl)-3-phosphoshikimic acid + phosphate | cytoplasm | - | - | -
r_0279: chorismate synthase | 5-O-(1-carboxyvinyl)-3-phosphoshikimic acid → chorismate(2-) + phosphate | cytoplasm | - | - | -
r_1685: chorismate pyruvate lyase | chorismate(2-) → 4-hydroxybenzoate + pyruvate | cytoplasm | - | - | -
r_0249: CAAX farnesyltransferase | 4-hydroxybenzoate + nonaprenyl diphosphate ⇌ diphosphate + 2 H+ + nonaprenyl 4-hydroxybenzoate | cytoplasm | - | - | -
r_0066: 4-amino-4-deoxychorismate synthase | chorismate(2-) + L-glutamine → 4-amino-4-deoxychorismate(2-) + L-glutamate | cytoplasm | - | - | -
r_0067: 4-aminobenzoate synthase | 4-amino-4-deoxychorismate(2-) → 4-aminobenzoate + H+ + pyruvate | cytoplasm | - | - | -
r_0346: dihydrofolate synthase | 7,8-dihydropteroate + ATP + L-glutamate → ADP + dihydrofolic acid + H+ + phosphate | cytoplasm | - | - | -
r_0344: dihydrofolate reductase | dihydrofolic acid + H+ + NADPH → NADP(+) + THF | cytoplasm | - | - | -
r_0676: L-allo-threonine dehydrogenase | L-allothreonine + NADP(+) ⇌ H+ + L-2-amino-3-oxobutanoate + NADPH | cytoplasm | - | - | -
r_0500: glycine C-acetyltransferase | CoA + L-2-amino-3-oxobutanoate → acetyl-CoA + L-glycine | cytoplasm | - | - | -
r_0398: fatty acyl-CoA synthase (n-C8:0CoA), lumped reaction | acetyl-CoA + 9 H+ + 3 malonyl-CoA + 6 NADPH → 3 CO2 + 3 CoA + 3 H2O + 6 NADP(+) + octanoyl-CoA | cytoplasm | - | - | -
r_1027: sulfite reductase (NADPH2) | 3 H2O + hydrogen sulfide + 3 NADP(+) ⇌ 5 H+ + 3 NADPH + sulphite | cytoplasm | - | - | -
r_1023: succinate-semialdehyde dehydrogenase (NADP) | H2O + NADP(+) + succinic semialdehyde → 2 H+ + NADPH + succinate | cytoplasm | - | - | -
r_0487: glycerol dehydrogenase (NADP-dependent) | glycerol + NADP(+) → glycerone + H+ + NADPH | cytoplasm | - | - | -
r_0354: dihydroxyacetone kinase | ATP + glycerone → ADP + dihydroxyacetone phosphate + H+ | cytoplasm | - | - | -
r_0491: glycerol-3-phosphate dehydrogenase (NAD) | dihydroxyacetone phosphate + H+ + NADH → glycerol 3-phosphate + NAD | cytoplasm | - | - | -
r_0489: glycerol-3-phosphatase | glycerol 3-phosphate + H2O → glycerol + phosphate | cytoplasm | - | - | -
r_0488: glycerol kinase | ATP + glycerol → ADP + glycerol 3-phosphate + H+ | cytoplasm | - | - | -
r_1054: triose-phosphate isomerase | dihydroxyacetone phosphate ⇌ glyceraldehyde 3-phosphate | cytoplasm | - | - | -
r_0486: glyceraldehyde-3-phosphate dehydrogenase | glyceraldehyde 3-phosphate + NAD + phosphate ⇌ 1,3-bisphospho-D-glycerate + H+ + NADH | cytoplasm | - | - | -
r_0892: phosphoglycerate kinase | 1,3-bisphospho-D-glycerate + ADP ⇌ 3-phosphoglycerate + ATP | cytoplasm | - | - | -
r_0891: phosphoglycerate dehydrogenase | 3-phosphoglycerate + NAD → 3-phospho-hydroxypyruvate + H+ + NADH | cytoplasm | - | - | -
r_0918: phosphoserine transaminase | 3-phospho-hydroxypyruvate + L-glutamate → 2-oxoglutarate + 3-phospho-serine | cytoplasm | - | - | -
r_1029: taurine dioxygenase | 2-oxoglutarate + oxygen + taurine → aminoacetaldehyde + CO2 + H+ + succinate + sulphite | cytoplasm | - | - | -
r_0472: glutamate synthase (NADH2) | 2-oxoglutarate + H+ + L-glutamine + NADH → 2 L-glutamate + NAD | cytoplasm | - | - | -
r_1031: tetrahydrofolate:L-glutamate gamma-ligase (ADP-forming) | ATP + L-glutamate + THF ⇌ 5,6,7,8-tetrahydrofolyl-L-glutamic acid + ADP + H+ + phosphate | cytoplasm | - | - | -
r_0479: glutamyl-tRNA synthetase | ATP + L-glutamate + tRNA(Glu), cytoplasmic → AMP + diphosphate + Glu-tRNA(Glu) | cytoplasm | - | - | -
r_0476: glutamine synthetase | ammonium + ATP + L-glutamate → ADP + H+ + L-glutamine + phosphate | cytoplasm | - | - | -
r_0211: asparagine synthase (glutamine-hydrolysing) | ATP + H2O + L-aspartate + L-glutamine → AMP + diphosphate + H+ + L-asparagine + L-glutamate | cytoplasm | - | - | -
r_0679: L-asparaginase | H2O + L-asparagine → ammonium + L-aspartate | cytoplasm | - | - | -
r_0220: Aspartyl-tRNA synthetase | ATP + L-aspartate + tRNA(Asp), cytoplasmic → AMP + Asp-tRNA(Asp) + diphosphate | cytoplasm | - | - | -
r_0215: aspartate kinase | ATP + L-aspartate → 4-phospho-L-aspartate + ADP | cytoplasm | - | - | -
r_0219: aspartate-semialdehyde dehydrogenase | 4-phospho-L-aspartate + H+ + NADPH → L-aspartate 4-semialdehyde + NADP(+) + phosphate | cytoplasm | - | - | -
r_0547: homoserine dehydrogenase (NADP) | H+ + L-aspartate 4-semialdehyde + NADPH → L-homoserine + NADP(+) | cytoplasm | - | - | -
r_0548: homoserine kinase | ATP + L-homoserine → ADP + H+ + O-phospho-L-homoserine | cytoplasm | - | - | -
r_1041: threonine synthase | H2O + O-phospho-L-homoserine → L-threonine + phosphate | cytoplasm | - | - | -
r_1040: threonine aldolase | L-threonine → acetaldehyde + L-glycine | cytoplasm | - | - | -
r_0485: glutathione synthetase | ATP + L-gamma-glutamyl-L-cysteine + L-glycine → ADP + glutathione + H+ + phosphate | cytoplasm | - | - | -
r_0443: formaldehyde dehydrogenase | formaldehyde + glutathione + NAD ⇌ H+ + NADH + S-formylglutathione | cytoplasm | - | - | -
r_0987: S-formylglutathione hydralase | H2O + S-formylglutathione ⇌ formate + glutathione + H+ | cytoplasm | - | - | -
r_0445: formate dehydrogenase | formate + NAD → CO2 + NADH | cytoplasm | - | - | -
r_0498: glycinamide ribonucleotide transformylase | 5-phospho-ribosyl-glycineamide + ATP + formate → 5'-phosphoribosyl-N-formylglycineamide + ADP + phosphate | cytoplasm | - | - | -
r_0446: formate-tetrahydrofolate ligase | ATP + formate + THF → 10-formyl-THF + ADP + phosphate | cytoplasm | - | - | -
r_0725: methenyltetrahydrofolate cyclohydrolase | 5,10-methenyl-THF + H2O ⇌ 10-formyl-THF + H+ | cytoplasm | - | - | -
r_0695: L-tyrosine N-formyltransferase | 10-formyl-THF + L-tyrosine → H+ + N-formyl-L-tyrosine + THF | cytoplasm | - | - | -
r_0763: N-formyltyrosine oxidase | H+ + 2 N-formyl-L-tyrosine + NADPH → N,N'-diformyldityrosine + NADP(+) | cytoplasm | - | - | -
r_0659: isocitrate dehydrogenase (NADP) | isocitrate(3-) + NADP(+) → 2-oxoglutarate + CO2 + NADPH | cytoplasm | - | - | -
r_0471: glutamate dehydrogenase (NADP) | 2-oxoglutarate + ammonium + H+ + NADPH → H2O + L-glutamate + NADP(+) | cytoplasm | - | - | -
r_0470: glutamate dehydrogenase (NAD) | H2O + L-glutamate + NAD → 2-oxoglutarate + ammonium + H+ + NADH | cytoplasm | - | - | -
r_0699: leucine transaminase | 2-oxoglutarate + L-leucine ⇌ 4-methyl-2-oxopentanoate + L-glutamate | cytoplasm | - | - | -
r_0072: 4-methyl-2-oxopentanoate decarboxylase | 4-methyl-2-oxopentanoate + H+ → 3-methylbutanal + CO2 | cytoplasm | - | - | -
r_0179: aldehyde dehydrogenase (isoamyl alcohol, NAD) | 3-methylbutanal + H+ + NADH → isoamylol + NAD | cytoplasm | - | - | -
r_0160: alcohol acetyltransferase (isoamyl alcohol) | acetyl-CoA + isoamylol → CoA + isoamyl acetate | cytoplasm | - | - | -
r_0656: isoamyl acetate-hydrolyzing esterase | H2O + isoamyl acetate → acetate + H+ + isoamylol | cytoplasm | - | - | -
r_0181: aldehyde dehydrogenase (isoamyl alcohol, NADP) | 3-methylbutanal + H+ + NADPH → isoamylol + NADP(+) | cytoplasm | - | - | -
r_1959: NADP phosphatase | H2O + NADP(+) → NAD + phosphate | cytoplasm | - | - | -
r_0998: sirohydrochlorin dehydrogenase | NADP(+) + precorrin-2 → H+ + NADPH + sirohydrochlorin | cytoplasm | - | - | -
r_0999: sirohydrochlorin ferrochetalase | iron(2+) + sirohydrochlorin → 3 H+ + siroheme | cytoplasm | - | - | -
r_0732: methylenetetrahydrofolate dehydrogenase (NADP) | 5,10-methylenetetrahydrofolate(2-) + NADP(+) ⇌ 5,10-methenyl-THF + NADPH | cytoplasm | - | - | -
r_0466: glucose 6-phosphate dehydrogenase | D-glucose 6-phosphate + NADP(+) → 6-O-phosphono-D-glucono-1,5-lactone + H+ + NADPH | cytoplasm | - | - | -
r_0091: 6-phosphogluconolactonase | 6-O-phosphono-D-glucono-1,5-lactone + H2O → 6-phospho-D-gluconate + H+ | cytoplasm | - | - | -
r_0690: L-serine dehydrogenase | L-serine + NADP(+) ⇌ H+ + L-alpha-formylglycine + NADPH | cytoplasm | - | - | -
r_0321: D-arabinose 1-dehydrogenase (NADP) | D-arabinose + NADP(+) → D-arabinono-1,4-lactone + H+ + NADPH | cytoplasm | - | - | -
r_0319: D-arabinono-1,4-lactone oxidase | D-arabinono-1,4-lactone + oxygen ⇌ dehydro-D-arabinono-1,4-lactone + hydrogen peroxide | cytoplasm | - | - | -
r_0469: glutamate decarboxylase | H+ + L-glutamate → CO2 + gamma-aminobutyrate | cytoplasm | - | - | -
r_0468: glutamate 5-kinase | ATP + L-glutamate → ADP + L-gamma-glutamyl phosphate | cytoplasm | - | - | -
r_0474: glutamate-5-semialdehyde dehydrogenase | H+ + L-gamma-glutamyl phosphate + NADH → L-glutamic 5-semialdehyde + NAD + phosphate | cytoplasm | - | - | -
r_1887: L-glutamate 5-semialdehyde dehydratase | L-glutamic 5-semialdehyde ⇌ 1-pyrroline-5-carboxylate + H+ + H2O | cytoplasm | - | - | -
r_0957: pyrroline-5-carboxylate reductase | 1-pyrroline-5-carboxylate + 2 H+ + NADPH → L-proline + NADP(+) | cytoplasm | - | - | -
r_0941: prolyl-tRNA synthetase | ATP + L-proline + tRNA(Pro), cytoplasmic → AMP + diphosphate + H+ + Pro-tRNA(Pro) | cytoplasm | - | - | -
r_0473: glutamate-5-semialdehyde dehydrogenase | H+ + L-gamma-glutamyl phosphate + NADPH → L-glutamic 5-semialdehyde + NADP(+) + phosphate | cytoplasm | - | - | -
r_0460: gamma-glutamylcysteine synthetase | ATP + L-cysteine + L-glutamate → ADP + H+ + L-gamma-glutamyl-L-cysteine + phosphate | cytoplasm | - | - | -
r_0851: phenylalanine transaminase | 2-oxoglutarate + L-phenylalanine ⇌ keto-phenylpyruvate + L-glutamate | cytoplasm | - | - | -
r_0854: phenylpyruvate decarboxylase | H+ + keto-phenylpyruvate → CO2 + phenylacetaldehyde | cytoplasm | - | - | -
r_0169: aldehyde dehydrogenase (2-phenylethanol, NAD) | H+ + NADH + phenylacetaldehyde → 2-phenylethanol + NAD | cytoplasm | - | - | -
r_0162: alcohol acetyltransferase (phenylethanol alcohol) | 2-phenylethanol + acetyl-CoA → CoA + phenethyl acetate | cytoplasm | - | - | -
r_0171: aldehyde dehydrogenase (2-phenylethanol, NADP) | H+ + NADPH + phenylacetaldehyde → 2-phenylethanol + NADP(+) | cytoplasm | - | - | -
r_0185: aldehyde dehydrogenase (phenylacetaldehyde, NAD) | H2O + NAD + phenylacetaldehyde → 2 H+ + NADH + phenylacetic acid | cytoplasm | - | - | -
r_0026: 2-keto-4-methylthiobutyrate transamination | 4-methylthio-2-oxobutanoate + L-glutamate → 2-oxoglutarate + L-methionine | cytoplasm | - | - | -
r_0681: L-erythro-4-hydroxyglutamate:2-oxoglutarate aminotransferase | 2-oxoglutarate + erythro-4-hydroxy-L-glutamic acid → 4-hydroxy-2-oxoglutarate(2-) + L-glutamate | cytoplasm | - | - | -
r_0729: methionyl-tRNA synthetase | ATP + L-methionine + tRNA(Met), cytoplasmic → AMP + diphosphate + Met-tRNA(Met) | cytoplasm | - | - | -
r_0502: glycine hydroxymethyltransferase | L-serine + THF ⇌ 5,10-methylenetetrahydrofolate(2-) + H2O + L-glycine | cytoplasm | - | - | -
r_0731: methylenetetrahydrofolate dehydrogenase (NAD) | 5,10-methylenetetrahydrofolate(2-) + NAD → 5,10-methenyl-THF + NADH | cytoplasm | - | - | -
r_1045: thymidylate synthase | 5,10-methylenetetrahydrofolate(2-) + dUMP → dihydrofolic acid + dTMP | cytoplasm | - | - | -
r_0080: 5,10-methylenetetrahydrofolatereductase (NADPH) | 5,10-methylenetetrahydrofolate(2-) + 2 H+ + NADPH → 5-methyltetrahydrofolate(2-) + NADP(+) | cytoplasm | - | - | -
r_0727: methionine synthase | 5-methyltetrahydrofolate(2-) + L-homocysteine → H+ + L-methionine + THF | cytoplasm | - | - | -
r_0512: glycyl-tRNA synthetase | ATP + L-glycine + tRNA(Gly), cytoplasmic → AMP + diphosphate + Gly-tRNA(Gly) | cytoplasm | - | - | -
r_0457: g-glutamyltransferase | glutathione + L-alanine → L-cysteinylglycine + L-gamma-glutamyl-L-alanine | cytoplasm | - | - | -
r_0697: lactoylglutathione lyase | glutathione + methylglyoxal → (R)-S-lactoylglutathione | cytoplasm | - | - | -
r_0553: hydroxyacylglutathione hydrolase | (R)-S-lactoylglutathione + H2O → (R)-lactate + glutathione + H+ | cytoplasm | - | - | -
r_0483: glutathione peridoxase | 2 glutathione + hydrogen peroxide ⇌ glutathione disulfide + 2 H2O | cytoplasm | - | - | -
r_0481: glutathione oxidoreductase | glutathione disulfide + H+ + NADPH → 2 glutathione + NADP(+) | cytoplasm | - | - | -
r_1042: threonyl-tRNA synthetase | ATP + L-threonine + tRNA(Thr), cytoplasmic → AMP + diphosphate + Thr-tRNA(Thr) | cytoplasm | - | - | -
r_0692: L-threonine deaminase | L-threonine → 2-oxobutanoate + ammonium | cytoplasm | - | - | -
r_1570: 2-hydroxybutyrate:NAD+ oxidoreductase | 2-hydroxybutyric acid + NAD ⇌ 2-oxobutanoate + H+ + NADH | cytoplasm | - | - | -
r_0546: homoserine dehydrogenase (NADH) | H+ + L-aspartate 4-semialdehyde + NADH → L-homoserine + NAD | cytoplasm | - | - | -
r_0208: argininosuccinate synthase | ATP + L-aspartate + L-citrulline → (N(omega)-L-arginino)succinic acid + AMP + diphosphate + H+ | cytoplasm | - | - | -
r_0207: argininosuccinate lyase | (N(omega)-L-arginino)succinic acid ⇌ fumarate + L-arginine | cytoplasm | - | - | -
r_1000: soluble fumarate reductase | FADH2 + fumarate → FAD + succinate | cytoplasm | - | - | -
r_0452: fumarase, cytoplasmic | fumarate + H2O ⇌ (S)-malate | cytoplasm | - | - | -
r_0714: malate dehydrogenase, cytoplasmic | (S)-malate + NAD → H+ + NADH + oxaloacetate(2-) | cytoplasm | - | - | -
r_0455: fumarate reductase FMN | FMNH2 + fumarate → FMN + succinate | cytoplasm | - | - | -
r_0442: FMN reductase | FMN + H+ + NADPH → FMNH2 + NADP(+) | cytoplasm | - | - | -
r_0440: FMN adenylyltransferase | ATP + FMN + H+ → diphosphate + FAD | cytoplasm | - | - | -
r_0441: FMN reductase | FMN + H+ + NADH → FMNH2 + NAD | cytoplasm | - | - | -
r_0206: arginase | H2O + L-arginine → ornithine + urea | cytoplasm | - | - | -
r_0816: ornithine carbamoyltransferase | carbamoyl phosphate + ornithine → H+ + L-citrulline + phosphate | cytoplasm | - | - | -
r_0817: ornithine decarboxylase | H+ + ornithine → CO2 + putrescine | cytoplasm | - | - | -
r_1001: spermidine synthase | putrescine + S-adenosylmethioninamine → 5'-S-methyl-5'-thioadenosine + H+ + spermidine | cytoplasm | - | - | -
r_0075: 5'-methylthioadenosine phosphorylase | 5'-S-methyl-5'-thioadenosine + phosphate → adenine + S-methyl-5-thio-alpha-D-ribose 1-phosphate | cytoplasm | - | - | -
r_0087: 5-methylthioribose-1-phosphate isomerase | S-methyl-5-thio-alpha-D-ribose 1-phosphate ⇌ S-methyl-5-thio-D-ribulose 1-phosphate | cytoplasm | - | - | -
r_0086: 5-methylthio-5-deoxy-D-ribulose 1-phosphate dehydratase | S-methyl-5-thio-D-ribulose 1-phosphate → 5-(methylsulfanyl)-2,3-dioxopentyl phosphate + H2O | cytoplasm | - | - | -
r_0013: 2,3-diketo-5-methylthio-1-phosphopentane degradation reaction | 5-(methylsulfanyl)-2,3-dioxopentyl phosphate + 3 H2O → 4-methylthio-2-oxobutanoate + formate + 6 H+ + phosphate | cytoplasm | - | - | -
r_2050: spermidine acetyltransferase | acetyl-CoA + spermidine → CoA + H+ + N(1)-acetylspermidine | cytoplasm | - | - | -
r_0929: polyamine oxidase | H2O + N(1)-acetylspermidine + oxygen → 3-aminopropanal + hydrogen peroxide + N-acetylputrescine | cytoplasm | - | - | -
r_0172: aldehyde dehydrogenase (3-aminopropanal, NAD) | 3-aminopropanal + H2O + NAD → beta-alanine + 2 H+ + NADH | cytoplasm | - | - | -
r_0843: pantothenate synthase | (R)-pantoate + ATP + beta-alanine → (R)-pantothenate + AMP + diphosphate + H+ | cytoplasm | - | - | -
r_0842: pantothenate kinase | (R)-pantothenate + ATP → (R)-4'-phosphopantothenic acid + ADP + H+ | cytoplasm | - | - | -
r_0905: phosphopantothenate-cysteine ligase | (R)-4'-phosphopantothenic acid + CTP + L-cysteine → CMP + diphosphate + H+ + N-[(R)-4-phosphonopantothenoyl]-L-cysteine | cytoplasm | - | - | -
r_0906: phosphopantothenoylcysteine decarboxylase | H+ + N-[(R)-4-phosphonopantothenoyl]-L-cysteine → CO2 + pantetheine 4'-phosphate | cytoplasm | - | - | -
r_0841: pantetheine-phosphate adenylyltransferase | ATP + H+ + pantetheine 4'-phosphate → 3'-dephospho-CoA + diphosphate | cytoplasm | - | - | -
r_1736: dephospho-CoA kinase | 3'-dephospho-CoA + ATP → ADP + CoA + H+ | cytoplasm | - | - | -
r_1953: N-acetylputrescine: oxygen oxireductase (deaminating) | H2O + N-acetylputrescine + oxygen → 4-acetamidobutanal + ammonium + hydrogen peroxide | cytoplasm | - | - | -
r_1954: N4-acetylaminobutanal:NAD+ oxidoreductase | 4-acetamidobutanal + H2O + NAD → 4-acetamidobutanoate + 2 H+ + NADH | cytoplasm | - | - | -
r_1602: 4-acetamidobutyrate deacetylase | 4-acetamidobutanoate + H2O → acetate + gamma-aminobutyrate | cytoplasm | - | - | -
r_1002: spermine synthase | S-adenosylmethioninamine + spermidine → 5'-S-methyl-5'-thioadenosine + H+ + spermine | cytoplasm | - | - | -
r_0937: poylamine oxidase | H2O + oxygen + spermine → 3-aminopropanal + hydrogen peroxide + spermidine | cytoplasm | - | - | -
r_1739: diamine transaminase | acetyl-CoA + spermine → CoA + H+ + N(1)-acetylspermine | cytoplasm | - | - | -
r_0936: poylamine oxidase | H2O + N(1)-acetylspermine + oxygen → 3-aminopropanal + hydrogen peroxide + N(1)-acetylspermidine | cytoplasm | - | - | -
r_1075: urea carboxylase | ATP + bicarbonate + urea → ADP + H+ + phosphate + urea-1-carboxylic acid | cytoplasm | - | - | -
r_0191: allophanate hydrolase | 3 H+ + H2O + urea-1-carboxylic acid → 2 ammonium + 2 CO2 | cytoplasm | - | - | -
r_0189: allantoate amidinohydrolase | allantoate + H2O ⇌ urea + ureidoglycolic acid | cytoplasm | - | - | -
r_1076: ureidoglycolate hydrolase | 2 H+ + H2O + ureidoglycolic acid ⇌ 2 ammonium + CO2 + glyoxylate | cytoplasm | - | - | -
r_0156: alanine glyoxylate aminotransferase | glyoxylate + L-alanine → L-glycine + pyruvate | cytoplasm | - | - | -
r_0716: malate synthase | acetyl-CoA + glyoxylate + H2O → (S)-malate + CoA + H+ | cytoplasm | - | - | -
r_0209: arginyl-tRNA synthetase | ATP + L-arginine + tRNA(Arg), cytoplasmic → AMP + Arg-tRNA(Arg) + diphosphate | cytoplasm | - | - | -
r_0212: Asparaginyl-tRNA synthetase | ATP + L-asparagine + tRNA(Asn), cytoplasmic → AMP + Asn-tRNA(Asn) + diphosphate | cytoplasm | - | - | -
r_0306: CTP synthase (glutamine) | ATP + H2O + L-glutamine + UTP → ADP + CTP + 2 H+ + L-glutamate + phosphate | cytoplasm | - | - | -
r_0360: dolichol kinase | CTP + dolichol → CDP + dolichyl phosphate + H+ | cytoplasm | - | - | -
r_0795: nucleoside diphosphate kinase | ATP + CDP → ADP + CTP | cytoplasm | - | - | -
r_0885: phosphoethanolamine cytidyltransferase | CTP + H+ + O-phosphoethanolamine → CDP-ethanolamine + diphosphate | cytoplasm | - | - | -
r_0275: choline/ethanolaminephosphotransferase | CDP-ethanolamine + diglyceride → CMP + H+ + phosphatidylethanolamine | cytoplasm | - | - | -
r_2109: lipid pseudoreaction [no 14-demethyllanosterol, no ergosta-5,7,22,24(28)-tetraen-3beta-ol] | 0.00153 1-phosphatidyl-1D-myo-inositol + 0.000417 complex sphingolipid + 9.6e-05 episterol + 0.0056 ergosterol + 0.000812 ergosterol ester + 0.000206 fatty acid + 0.000114 fecosterol + 3.2e-05 lanosterol + 0.000373 phosphatidyl-L-serine + 0.00288 phosphatidylcholine + 0.000697 phosphatidylethanolamine + 0.000781 triglyceride + 1.5e-05 zymosterol → lipid | cytoplasm | - | - | - Closed in the default model.
r_0736: mevalonate kinase (ctp) | (R)-mevalonate + CTP → (R)-5-phosphomevalonic acid + CDP + H+ | cytoplasm | - | - | -
r_0976: ribonucleotide reductase | CDP + TRX1 → dCDP + H2O + YLR043C disulphide | cytoplasm | - | - | -